Cardiolipin Biosynthesis CL(16:0/16:1(11Z)/16:1(11Z)/24:1(11Z)) (SMP0011616, PW012474)

Organism: Saccharomyces cerevisiae
Category: Metabolic

Description:
The biosynthesis of cardiolipin (CL) begins in the endoplasmic reticulum. Glycerone phosphate interacts with an NADPH resulting in the release of NADP and glycerol 3-phosphate. Glycerol 3-phosphate reacts with glycerol-3-phosphate O-acyltransferase resulting in the release of 1-acyl-sn-glycerol 3-phosphate (lysophosphatidic acid or LysoPA). The resulting compound reacts with an acyl-CoA via lysophosphatidate acyltransferase, resulting in the release of a phosphatidic acid (PA or 1,2-diacyl-sn-glycerol 3-phosphate). Phosphatidic acid is transported to the mitochondrial outer membrane. Once in, it gets transported into the mitochondrial inner membrane. The phosphatidic acid reacts with cytidine triphosphate through a phosphatidate cytidyltransferase resulting in the release of a CDP-diacylglycerol (CDP-DG). The resulting compound reacts with a glycerol 3-phosphate through a CDP-diacylglycerol-glycerol-3-phosphate 3-phosphatidyltransferase resulting in the release of cytidine monophosphate and phosphatidylglycerophosphate (PGP). PGP reacts with phosphatidylglycerophosphatase GEP4 resulting in the release of phosphatidylglycerol (PG). PG reacts with a CDP-DG through a cardiolipin synthase resulting in the release of CL and cytidine monophosphate. Cardiolipin remodelling begins with the removal of an acyl chain to form 1-monolysocardiolipin (1-MLCL) via the lipase Cld1p. This is followed by the enzyme Taz1p transferring an acyl chain from a phospholipid (e.g. phosphatidylcholine) to reform cardiolipin.

Reactions and transport:
1. Hydrogen Ion + Glycerone phosphate + NADPH => NADP + Glycerol 3-phosphate
2. (2E)-Hexadecenoyl-CoA + Glycerol 3-phosphate => Coenzyme A + 1-palmitoylglycerol 3-phosphate; catalyst: Glycerol-3-phosphate O-acyltransferase (GPT2, SCT1)
3. Palmityl-CoA + 1-palmitoylglycerol 3-phosphate => Coenzyme A + PA(16:0/16:1(11Z)); catalyst: oleoyl-CoA: lysophosphatidate acyltransferase (LOA1, ALE1, TGL4, SLC1, TGL5)
4. Transport: PA(16:0/16:1(11Z)) [Mitochondrial Outer Membrane] => PA(16:0/16:1(11Z)) [Inner Membrane]; transporter: Ups1/Mdm35p heterodimer (UPS1, MDM35)
5. Transport: PA(16:0/16:1(11Z)) [Endoplasmic Reticulum] => PA(16:0/16:1(11Z)) [Mitochondrial Outer Membrane]; transporter: ERMES COMPLEX (MMM1, MDM12, MDM10, MDM34)
6. Cytidine triphosphate + PA(16:0/16:1(11Z)) + Hydrogen Ion => CDP-DG(16:0/16:1(11Z)) + Pyrophosphate; catalyst: Phosphatidate cytidylyltransferase (CDS1, TAM41); EC 2.7.7.41
7. CDP-DG(16:0/16:1(11Z)) + Glycerol 3-phosphate => Cytidine monophosphate + Hydrogen Ion + PGP(16:0/16:1(11Z)); catalyst: CDP-diacylglycerol--glycerol-3-phosphate 3-phosphatidyltransferase (PGS1); EC 2.7.8.5
8. Water + PGP(16:0/16:1(11Z)) => PG(16:0/16:1(11Z)) + Phosphate; catalyst: Phosphatidylglycerophosphatase GEP4, mitochondrial (GEP4); EC 3.1.3.27
9. PG(16:0/16:1(11Z)) + CDP-DG(16:1(11Z)/24:1(11Z)) => Cytidine monophosphate + CL(16:0/16:1(11Z)/16:1(11Z)/24:1(11Z)) + Hydrogen Ion; catalyst: Cardiolipin synthase (CMP-forming) (CRD1); EC 2.7.8.41
10. CL(16:0/16:1(11Z)/16:1(11Z)/24:1(11Z)) => CL(16:0/16:1(11Z)/16:1(11Z)/24:1(11Z)) (the change is not specified)
11. CL(16:0/16:1(11Z)/16:1(11Z)/24:1(11Z)) => 1-MLCL(0:0/16:0/16:0/16:0); catalyst: lipase Cldp1 (CENPK1137D_3078)
12. 1-MLCL(0:0/16:0/16:0/16:0) => 2-MLCL(16:0/16:0/16:0/0:0)
13. 2-MLCL(16:0/16:0/16:0/0:0) => 2-MLCL(16:0/16:0/16:0/0:0) (the change is not specified)
14. 2-MLCL(16:0/16:0/16:0/0:0) => CL(16:0/16:1(11Z)/16:1(11Z)/24:1(11Z)); catalyst: transacylase Taz1p (CENPK1137D_1833)

Proteins:
Glycerol-3-phosphate O-acyltransferase 2 (GPT2, P36148); Glycerol-3-phosphate O-acyltransferase 1 (SCT1, P32784); acyl-CoA:lyso-phospholipid acyltransferase (ALE1, Q08548); Probable 1-acyl-sn-glycerol-3-phosphate acyltransferase (SLC1, P33333); Lipase 4 (TGL4, P36165); Lysophosphatidic acid:oleoyl-CoA acyltransferase 1 (LOA1, Q06508); Lipase 5 (TGL5, Q12043); CDP-diacylglycerol--glycerol-3-phosphate 3-phosphatidyltransferase (PGS1, P25578); Phosphatidate cytidylyltransferase, mitochondrial (TAM41, P53230); Phosphatidylglycerophosphatase GEP4, mitochondrial (GEP4, P38812); Protein UPS1, mitochondrial (UPS1, Q05776); Mitochondrial distribution and morphology protein 34 (MDM34, P53083); Phosphatidate cytidylyltransferase (CDS1, P38221); Mitochondrial distribution and morphology protein 35 (MDM35, O60200); Maintenance of mitochondrial morphology protein 1 (MMM1, P41800); Mitochondrial distribution and morphology protein 10 (MDM10, P18409); Mitochondrial distribution and morphology protein 12 (MDM12, Q92328); Cardiolipin synthase (CMP-forming) (CRD1, Q07560); lipase Cldp1 (CENPK1137D_3078, N1P9W4); transacylase Taz1p (CENPK1137D_1833, N1NWI7)

Metabolites:
(2E)-Hexadecenoyl-CoA; 1-MLCL(0:0/16:0/16:0/16:0); 1-palmitoylglycerol 3-phosphate; 2-MLCL(16:0/16:0/16:0/0:0); CDP-DG(16:0/16:1(11Z)); CDP-DG(16:1(11Z)/24:1(11Z)); CL(16:0/16:1(11Z)/16:1(11Z)/24:1(11Z)); Coenzyme A; Cytidine monophosphate; Cytidine triphosphate; Glycerol 3-phosphate; Glycerone phosphate; Hydrogen Ion; NADP; NADPH; PA(16:0/16:1(11Z)); PG(16:0/16:1(11Z)); PGP(16:0/16:1(11Z)); Palmityl-CoA; Phosphate; Pyrophosphate; Water